# Cardiolipin Biosynthesis CL(18:2(9Z,12Z)/22:5(4Z,7Z,10Z,13Z,16Z)/22:5(4Z,7Z,10Z,13Z,16Z)/16:1(9Z)) (SMP0029486, PW030363)

Organism: Homo sapiens
Category: Metabolite Pathway / Metabolic

## Description
Cardiolipin (CL) is an important component of the inner mitochondrial membrane where it constitutes about 20% of the total lipid composition. It is essential for the optimal function of numerous enzymes that are involved in mitochondrial energy metabolism. (Wikipedia) Cardiolipin biosynthesis occurs mainly in the mitochondria, but there also exists an alternative synthesis route for CDP-diacylglycerol that takes place in the endoplasmic reticulum. This second route may supplement this pathway. All membrane-localized enzymes are coloured dark green in the image. First, dihydroxyacetone phosphate (or glycerone phosphate) from glycolysis is used by the cytosolic enzyme glycerol-3-phosphate dehydrogenase [NAD(+)] to synthesize sn-glycerol 3-phosphate. Second, the mitochondrial outer membrane enzyme glycerol-3-phosphate acyltransferase esterifies an acyl-group to the sn-1 position of sn-glycerol 3-phosphate to form 1-acyl-sn-glycerol 3-phosphate (lysophosphatidic acid or LPA). Third, the enzyme 1-acyl-sn-glycerol-3-phosphate acyltransferase converts LPA into phosphatidic acid (PA or 1,2-diacyl-sn-glycerol 3-phosphate) by esterifying an acyl-group to the sn-2 position of the glycerol backbone. PA is then transferred to the inner mitochondrial membrane to continue cardiolipin synthesis. Fourth, magnesium-dependent phosphatidate cytidylyltransferase catalyzes the conversion of PA into CDP-diacylglycerol. Fifth, CDP-diacylglycerol--glycerol-3-phosphate 3-phosphatidyltransferase synthesizes phosphatidylglycerophosphate (PGP). Sixth, phosphatidylglycerophosphatase and protein-tyrosine phosphatase dephosphorylates PGP to form phosphatidylglycerol (PG). Last, cardiolipin synthase catalyzes the synthesis of cardiolipin by transferring a phosphatidyl group from a second CDP-diacylglycerol to PG. It requires a divalent metal cation cofactor.

## Steps
1. NADH + Dihydroxyacetone phosphate + Hydrogen Ion => NAD + Glycerol 3-phosphate; catalysed by Glycerol-3-phosphate dehydrogenase [NAD(+)], cytoplasmic (GPD1)
2. Linoleoyl-CoA + Glycerol 3-phosphate => Coenzyme A + LPA(18:2(9Z,12Z)/0:0); catalysed by Glycerol-3-phosphate acyltransferase 1, mitochondrial (GPAM)
3. Osbondoyl-CoA + LPA(18:2(9Z,12Z)/0:0) => Coenzyme A + PA(18:2(9Z,12Z)/22:5(4Z,7Z,10Z,13Z,16Z)); catalysed by 1-acyl-sn-glycerol-3-phosphate acyltransferase epsilon (AGPAT5)
4. PA(18:2(9Z,12Z)/22:5(4Z,7Z,10Z,13Z,16Z)) + Cytidine triphosphate => CDP-DG(18:2(9Z,12Z)/22:5(4Z,7Z,10Z,13Z,16Z)) + Pyrophosphate; catalysed by Phosphatidate cytidylyltransferase 2 (CDS2); EC 2.7.7.41
5. CDP-DG(18:2(9Z,12Z)/22:5(4Z,7Z,10Z,13Z,16Z)) + Glycerol 3-phosphate => Cytidine monophosphate + PGP(18:2(9Z,12Z)/22:5(4Z,7Z,10Z,13Z,16Z)); catalysed by CDP-diacylglycerol--glycerol-3-phosphate 3-phosphatidyltransferase, mitochondrial (PGS1); EC 2.7.8.5
6. Water + PGP(18:2(9Z,12Z)/22:5(4Z,7Z,10Z,13Z,16Z)) => PG(18:2(9Z,12Z)/22:5(4Z,7Z,10Z,13Z,16Z)) + Phosphate; catalysed by Phosphatidylglycerophosphatase and protein-tyrosine phosphatase 1 (PTPMT1)
7. CDP-DG(22:5(4Z,7Z,10Z,13Z,16Z)/16:1(9Z)) + PG(18:2(9Z,12Z)/22:5(4Z,7Z,10Z,13Z,16Z)) => Cytidine monophosphate + CL(18:2(9Z,12Z)/22:5(4Z,7Z,10Z,13Z,16Z)/22:5(4Z,7Z,10Z,13Z,16Z)/16:1(9Z)); catalysed by Cardiolipin synthase (CRLS1)

## Linked pathways
Glycolysis via Dihydroxyacetone phosphate

## Proteins
Phosphatidate cytidylyltransferase 2 (CDS2, O95674); Cardiolipin synthase (CRLS1, Q9UJA2); CDP-diacylglycerol--glycerol-3-phosphate 3-phosphatidyltransferase, mitochondrial (PGS1, Q32NB8); Glycerol-3-phosphate acyltransferase 1, mitochondrial (GPAM, Q9HCL2); Glycerol-3-phosphate dehydrogenase [NAD(+)], cytoplasmic (GPD1, P21695); Phosphatidylglycerophosphatase and protein-tyrosine phosphatase 1 (PTPMT1, Q8WUK0); 1-acyl-sn-glycerol-3-phosphate acyltransferase epsilon (AGPAT5, Q9NUQ2)

## Metabolites
CDP-DG(18:2(9Z,12Z)/22:5(4Z,7Z,10Z,13Z,16Z)); CDP-DG(22:5(4Z,7Z,10Z,13Z,16Z)/16:1(9Z)); CL(18:2(9Z,12Z)/22:5(4Z,7Z,10Z,13Z,16Z)/22:5(4Z,7Z,10Z,13Z,16Z)/16:1(9Z)); Coenzyme A; Cytidine monophosphate; Cytidine triphosphate; Dihydroxyacetone phosphate; Glycerol 3-phosphate; Hydrogen Ion; LPA(18:2(9Z,12Z)/0:0); Linoleoyl-CoA; NAD; NADH; Osbondoyl-CoA; PA(18:2(9Z,12Z)/22:5(4Z,7Z,10Z,13Z,16Z)); PG(18:2(9Z,12Z)/22:5(4Z,7Z,10Z,13Z,16Z)); PGP(18:2(9Z,12Z)/22:5(4Z,7Z,10Z,13Z,16Z)); Phosphate; Pyrophosphate; Water

## References
PMID 16678169, PMID 21173190, PMID 22409430, PMID 18238778, PMID 16460752, PMID 24549054, PMID 7772607, PMID 14702039, PMID 17974005